Cardiolipin Biosynthesis CL(a-13:0/i-13:0/a-15:0/25:0) (PW448203)

Organism: Mus musculus
Category: Metabolic
Propagated by homology from PW386716

Reactions among these elements
1. Dihydroxyacetone phosphate + NADH => Glycerol 3-phosphate + NAD; catalyst: Glycerol-3-phosphate dehydrogenase [NAD(+)], cytoplasmic (Gpd1)
2. Anteisotridecanoyl-CoA + Glycerol 3-phosphate => Coenzyme A + LysoPA(a-13:0/0:0); catalyst: Glycerol-3-phosphate acyltransferase
3. LysoPA(a-13:0/0:0) + Isotridecanoyl-CoA => PA(a-13:0/i-13:0) + Coenzyme A; catalyst: 1-Acyl-sn-glycerol-3-phosphate acyltransferase epsilon
4. Cytidine triphosphate + PA(a-13:0/i-13:0) => Pyrophosphate + CDP-DG(a-13:0/i-13:0); catalyst: Phosphatidate cytidylyltransferase 2
5. CDP-DG(a-13:0/i-13:0) + Glycerol 3-phosphate => PGP(a-13:0/i-13:0) + Cytidine monophosphate; catalyst: CDP-diacylglycerol--glycerol-3-phosphate 3-phosphatidyltransferase, mitochondrial

Proteins
Glycerol-3-phosphate dehydrogenase [NAD(+)], cytoplasmic (Gpd1, P13707); Glycerol-3-phosphate dehydrogenase [NAD(+)], cytoplasmic (Gpd1, Q5DTS5); 1-Acyl-sn-glycerol-3-phosphate acyltransferase epsilon (Agpat5, Q9D1E8); 1-acyl-sn-glycerol-3-phosphate acyltransferase epsilon (Agpat5, Q8CGN6); Phosphatidate cytidylyltransferase 2 (Cds2, Q99L43); Phosphatidate cytidylyltransferase 2 (Cds2, Q6NSU1); CDP-diacylglycerol--glycerol-3-phosphate 3-phosphatidyltransferase, mitochondrial (Pgs1, Q8BHF7); CDP-diacylglycerol--glycerol-3-phosphate 3-phosphatidyltransferase, mitochondrial (Pgs1, Q8R4R7); Phosphatidylglycerophosphatase and protein-tyrosine phosphatase 1 (Ptpmt1, Q66GT5); Phosphatidylglycerophosphatase and protein-tyrosine phosphatase 1 (Ptpmt1, Q9D622); Glycerol-3-phosphate acyltransferase; Cardiolipin synthase

Genes in the diagram
Gpam, Crls1

Metabolites
Anteisotridecanoyl-CoA; CDP-DG(a-13:0/i-13:0); Coenzyme A; Cytidine monophosphate; Cytidine triphosphate; Dihydroxyacetone phosphate; Glycerol 3-phosphate; Hydrogen Ion; Isotridecanoyl-CoA; LysoPA(a-13:0/0:0); NAD; NADH; PA(a-13:0/i-13:0); PG(16:0/16:0); PGP(a-13:0/i-13:0); Phosphate; Pyrophosphate; Water

Summary
Cardiolipin (CL) is an important component of the inner mitochondrial membrane where it constitutes about 20% of the total lipid composition. It is essential for the optimal function of numerous enzymes that are involved in mitochondrial energy metabolism (Wikipedia). Cardiolipin biosynthesis occurs mainly in the mitochondria, but there also exists an alternative synthesis route for CDP-diacylglycerol that takes place in the endoplasmic reticulum. This second route may supplement this pathway. All membrane-localized enzymes are coloured dark green in the image. First, dihydroxyacetone phosphate (or glycerone phosphate) from glycolysis is used by the cytosolic enzyme glycerol-3-phosphate dehydrogenase [NAD(+)] to synthesize sn-glycerol 3-phosphate. Second, the mitochondrial outer membrane enzyme glycerol-3-phosphate acyltransferase esterifies an acyl-group to the sn-1 position of sn-glycerol 3-phosphate to form 1-acyl-sn-glycerol 3-phosphate (lysophosphatidic acid or LPA). Third, the enzyme 1-acyl-sn-glycerol-3-phosphate acyltransferase converts LPA into phosphatidic acid (PA or 1,2-diacyl-sn-glycerol 3-phosphate) by esterifying an acyl-group to the sn-2 position of the glycerol backbone. PA is then transferred to the inner mitochondrial membrane to continue cardiolipin synthesis. Fourth, magnesium-dependent phosphatidate cytidylyltransferase catalyzes the conversion of PA into CDP-diacylglycerol. Fifth, CDP-diacylglycerol--glycerol-3-phosphate 3-phosphatidyltransferase synthesizes phosphatidylglycerophosphate (PGP). Sixth, phosphatidylglycerophosphatase and protein-tyrosine phosphatase dephosphorylates PGP to form phosphatidylglycerol (PG). Last, cardiolipin synthase catalyzes the synthesis of cardiolipin by transferring a phosphatidyl group from a second CDP-diacylglycerol to PG. It requires a divalent metal cation cofactor.